One subsystem of AGORA2 Clostridium sp Marseille P2538, a genome-scale metabolic model of Clostridium sp Marseille P2538, version 2.01: 31 reactions and 51 genes.

1. alcohol dehydrogenase (ethanol), EC 1.1.1.1, 1.1.1.71
   Ethanol + NAD+ <-> Acetaldehyde + H+ + NADH  (cytosol)
   Genes: (BN6689_RS00445 or BN6689_RS01440 or BN6689_RS10230 or BN6689_RS15050 or BN6689_RS12815 or BN6689_RS03180 or BN6689_RS07125) or BN6689_RS12840

2. Aldehyde Dehydrogenase (Acetaldehyde, NAD), EC 1.2.1.3, 1.2.1.5
   Acetaldehyde + H2O + NAD+ -> Acetate + 2 H+ + NADH  (cytosol)
   Genes: BN6689_RS14310

3. Acetate:CoA ligase (ADP-forming), EC 6.2.1.13
   Acetate + ATP + CoA -> Acetyl-CoA + ADP + phosphate  (cytosol)
   Genes: BN6689_RS10900 or BN6689_RS10895

4. Enolase, EC 4.2.1.11
   D-Glycerate 2-phosphate <-> H2O + Phosphoenolpyruvate  (cytosol)
   Genes: BN6689_RS15045

5. Pyruvate Kinase, EC 2.7.1.40
   ADP + H+ + Phosphoenolpyruvate -> ATP + Pyruvate  (cytosol)
   Genes: BN6689_RS08945

6. L-Lactate Dehydrogenase, EC 1.1.1.27
   L-lactate + NAD+ <-> H+ + NADH + Pyruvate  (cytosol)
   Genes: (BN6689_RS14520 or BN6689_RS00590) or BN6689_RS05845

7. Pyruvate,phosphate dikinase., EC 2.7.9.1
   ATP + phosphate + Pyruvate -> AMP + H+ + Phosphoenolpyruvate + Diphosphate  (cytosol)
   Genes: BN6689_RS15575

8. GTP:Pyruvate O2-Phosphotransferase, EC 2.7.1.40
   GDP + H+ + Phosphoenolpyruvate -> GTP + Pyruvate  (cytosol)
   Genes: BN6689_RS08945

9. CTP:Pyruvate O2-Phosphotransferase, EC 2.7.1.40
   CDP + H+ + Phosphoenolpyruvate -> CTP + Pyruvate  (cytosol)
   Genes: BN6689_RS08945

10. UTP:Pyruvate O2-Phosphotransferase, EC 2.7.1.40
   H+ + Phosphoenolpyruvate + UDP -> Pyruvate + UTP  (cytosol)
   Genes: BN6689_RS08945

11. DATP:Pyruvate O2-Phosphotransferase, EC 2.7.1.40
   dADP + H+ + Phosphoenolpyruvate -> dATP + Pyruvate  (cytosol)
   Genes: BN6689_RS08945

12. DATP:Pyruvate O2-Phosphotransferase, EC 2.7.1.40
   dGDP + H+ + Phosphoenolpyruvate -> dGTP + Pyruvate  (cytosol)
   Genes: BN6689_RS08945

13. fructose-1-phosphate kinase, EC 2.7.1.56
   ATP + D-Fructose 1-phosphate -> ADP + D-Fructose 1,6-bisphosphate + H+  (cytosol)
   Genes: BN6689_RS06160 or BN6689_RS16560 or BN6689_RS17295

14. Fructose-Bisphosphate Aldolase, EC 4.1.2.13
   D-Fructose 1,6-bisphosphate <-> Dihydroxyacetone phosphate + Glyceraldehyde 3-phosphate  (cytosol)
   Genes: BN6689_RS16405 or BN6689_RS18320 or BN6689_RS16790 or BN6689_RS16535

15. Triose-Phosphate Isomerase, EC 5.3.1.1
   Dihydroxyacetone phosphate <-> Glyceraldehyde 3-phosphate  (cytosol)
   Genes: BN6689_RS16750 or BN6689_RS08925 or BN6689_RS06360 or BN6689_RS06690

16. Glyceraldehyde-3-Phosphate Dehydrogenase, EC 1.2.1.12, 1.2.1.59
   Glyceraldehyde 3-phosphate + NAD+ + phosphate <-> 3-Phospho-D-glyceroyl phosphate + H+ + NADH  (cytosol)
   Genes: BN6689_RS04665 or BN6689_RS08915

17. Acylphosphatase, EC 3.6.1.7
   3-Phospho-D-glyceroyl phosphate + H2O -> 3-Phospho-D-glycerate + H+ + phosphate  (cytosol)
   Genes: BN6689_RS14385

18. Phosphoglycerate Kinase, EC 2.7.2.3
   3-Phospho-D-glycerate + ATP <-> 3-Phospho-D-glyceroyl phosphate + ADP  (cytosol)
   Genes: BN6689_RS08920 or BN6689_RS04670

19. D-Glyceraldehyde-3-phosphate:NADP+ oxidoreductase(phosphorylating), EC 1.2.1.13, 1.2.1.59
   Glyceraldehyde 3-phosphate + NADP+ + phosphate <-> 3-Phospho-D-glyceroyl phosphate + H+ + NADPH  (cytosol)
   Genes: BN6689_RS04665

20. Phosphoglycerate Mutase, EC 5.4.2.1, 5.4.2.11, 5.4.2.12
   D-Glycerate 2-phosphate <-> 3-Phospho-D-glycerate  (cytosol)
   Genes: BN6689_RS08930

21. Fructose-Bisphosphatase, EC 3.1.3.11
   D-Fructose 1,6-bisphosphate + H2O -> D-Fructose 6-phosphate + phosphate  (cytosol)
   Genes: BN6689_RS13375

22. beta-D-Glucose 6-phosphate ketol-isomerase, EC 5.3.1.9
   beta-D-glucose 6-phosphate <-> D-Fructose 6-phosphate  (cytosol)
   Genes: BN6689_RS19140 or BN6689_RS07445

23. Phosphofructokinase, EC 2.7.1.11
   ATP + D-Fructose 6-phosphate -> ADP + D-Fructose 1,6-bisphosphate + H+  (cytosol)
   Genes: BN6689_RS02235 or BN6689_RS15755 or BN6689_RS01165

24. Glucose-6-Phosphate Isomerase, EC 5.3.1.9
   D-Glucose 6-phosphate <-> D-Fructose 6-phosphate  (cytosol)
   Genes: BN6689_RS19140 or BN6689_RS07445

25. aldose 1-epimerase (glucose), reversible, EC 5.1.3.3
   beta D-glucose <-> D-glucose  (cytosol)
   Genes: BN6689_RS02560 or BN6689_RS12305 or BN6689_RS00390

26. Hexokinase (D-Glucose:ATP), EC 2.7.1.1, 2.7.1.2
   ATP + D-glucose -> ADP + D-Glucose 6-phosphate + H+  (cytosol)
   Genes: BN6689_RS13425

27. glucose-1-phosphate adenylyltransferase, EC 2.7.7.27
   ATP + D-Glucose 1-phosphate + H+ -> ADP alpha-D-glucoside(2-) + Diphosphate  (cytosol)
   Genes: BN6689_RS00980 or BN6689_RS00975

28. pyruvate dehydrogenase (dihydrolipoamide dehydrogenase), EC 1.8.1.4
   dihydrolipoamide + NAD+ -> H+ + lipoamide + NADH  (cytosol)
   Genes: (BN6689_RS16780 or BN6689_RS07335) or BN6689_RS14815 or BN6689_RS01270

29. Phosphofructokinase, EC 2.7.1.11
   ATP + D-Tagatose 6-phosphate -> ADP + H+ + D-Tagatose 1,6-biphosphate  (cytosol)
   Genes: BN6689_RS02235 or BN6689_RS01165 or BN6689_RS15755

30. phosphoglucomutase, EC 5.4.2.2
   beta D-Glucose 1-phosphate <-> beta-D-glucose 6-phosphate  (cytosol)
   Genes: BN6689_RS15890

31. D-Glyceraldehyde:NAD+ Oxidoreductase Ec:1.2.1.3
   D-Glyceraldehyde + H2O + NAD+ <-> D-glycerate + 2 H+ + NADH  (cytosol)
   Genes: BN6689_RS14310

Subsystem: Glycolysis/gluconeogenesis